# Cardiolipin Biosynthesis CL(8:0/12:0/i-16:0/i-19:0) (SMP0305326)

Organism: Mus musculus
Category: Metabolite Pathway / Metabolic

## Summary
Cardiolipin (CL) is an important component of the inner mitochondrial membrane where it constitutes about 20% of the total lipid composition. It is essential for the optimal function of numerous enzymes that are involved in mitochondrial energy metabolism (Wikipedia). Cardiolipin biosynthesis occurs mainly in the mitochondria, but there also exists an alternative synthesis route for CDP-diacylglycerol that takes place in the endoplasmic reticulum. This second route may supplement this pathway. All membrane-localized enzymes are coloured dark green in the image. First, dihydroxyacetone phosphate (or glycerone phosphate) from glycolysis is used by the cytosolic enzyme glycerol-3-phosphate dehydrogenase [NAD(+)] to synthesize sn-glycerol 3-phosphate. Second, the mitochondrial outer membrane enzyme glycerol-3-phosphate acyltransferase esterifies an acyl-group to the sn-1 position of sn-glycerol 3-phosphate to form 1-acyl-sn-glycerol 3-phosphate (lysophosphatidic acid or LPA). Third, the enzyme 1-acyl-sn-glycerol-3-phosphate acyltransferase converts LPA into phosphatidic acid (PA or 1,2-diacyl-sn-glycerol 3-phosphate) by esterifying an acyl-group to the sn-2 position of the glycerol backbone. PA is then transferred to the inner mitochondrial membrane to continue cardiolipin synthesis. Fourth, magnesium-dependent phosphatidate cytidylyltransferase catalyzes the conversion of PA into CDP-diacylglycerol. Fifth, CDP-diacylglycerol--glycerol-3-phosphate 3-phosphatidyltransferase synthesizes phosphatidylglycerophosphate (PGP). Sixth, phosphatidylglycerophosphatase and protein-tyrosine phosphatase dephosphorylates PGP to form phosphatidylglycerol (PG). Last, cardiolipin synthase catalyzes the synthesis of cardiolipin by transferring a phosphatidyl group from a second CDP-diacylglycerol to PG. It requires a divalent metal cation cofactor.

## References
PMID 3027100, PMID 3755721, PMID 3015943, PMID 1721057, PMID 16682971, PMID 16141072